# Ribosome - Acinetobacter sp. LoGeW2-3
KEGG pathway acig03010
Organism: Acinetobacter sp. LoGeW2-3 (Prokaryotes > Bacteria > other Gammaproteobacteria > Acinetobacter)
Derived from the reference map by orthology, which does not show that the pathway is active here.
Only part of this genome's gene assignments is listed here.
Class: Genetic Information Processing > Translation

Genes:
  rplK (BS636_04065): large subunit ribosomal protein L11 [K02867]
  rplQ (BS636_07540): large subunit ribosomal protein L17 [K02879]
  BS636_07490: 50S ribosomal protein L18 [K02881]
  rplU (BS636_09050): large subunit ribosomal protein L21 [K02888]
  BS636_15045: 50S ribosomal protein L31 [K02909]
  BS636_01960: 50S ribosomal protein L32 [K02911]
  rpmG (BS636_03340): large subunit ribosomal protein L33 [K02913]
  BS636_07515: 50S ribosomal protein L36 [K02919]
  BS636_07520: 30S ribosomal protein S13 [K02952]
  BS636_07455: 30S ribosomal protein S17 [K02961]
  rpsR (BS636_11765): small subunit ribosomal protein S18 [K02963]
  rpsB (BS636_10065): small subunit ribosomal protein S2 [K02967]
  BS636_07440: 30S ribosomal protein S3 [K02982]
  BS636_07495: 30S ribosomal protein S5 [K02988]
  BS636_02210: 30S ribosomal protein S9 [K02996]
